GCF_015550705.1 (pascalaldo/bigg_models_data): genome-scale metabolic model of an organism or community that the file does not name
File GCF_015550705.1.xml in the GitHub repository pascalaldo/bigg_models_data.

The model has 1385 reactions, 873 metabolites and 907 genes. Metabolites by compartment: cytosol 602, extracellular space 183, periplasm 88.
The model file names no subsystems; reactions are grouped by the subsystem or pathway that their identifiers have in BiGG, VMH, KEGG or MetaCyc, so a group may be only a fragment of its pathway.

Subsystems (reactions, genes):
- Reactions with no subsystem: 194, 8
- Transport: 126, 175
- Nucleotide Salvage Pathway: 90, 85
- Cofactor and Prosthetic Group Biosynthesis: 83, 76
- Alternate Carbon Metabolism: 82, 113
- Transport, Inner Membrane: 61, 63
- Nucleotide Metabolism: 43, 14
- Transport, extracellular: 30, 51
- Amino Acid Metabolism: 29, 7
- Inorganic Ion Transport and Metabolism: 26, 22
- Glycolysis / Gluconeogenesis: 25, 39
- Transport, Outer Membrane Porin: 24, 2
- Arginine and proline metabolism: 23, 23
- Purine and Pyrimidine Biosynthesis: 22, 31
- Pyrimidine metabolism: 20, 8
- Tyrosine, Tryptophan, and Phenylalanine Metabolism: 19, 24
- Methionine Metabolism: 18, 25
- Valine, leucine, and isoleucine metabolism: 17, 15
- Cell Envelope Biosynthesis: 17, 22
- Murein Recycling: 15, 11
- Transport, Outer Membrane: 14, 0
- Pentose phosphate pathway: 14, 38
- Pyruvate metabolism: 13, 26
- Cofactor and Prosthetic Group Metabolism: 13, 16
- ATP-driven transport: 13, 20
- Threonine and Lysine Metabolism: 13, 20
- Butanoate metabolism: 12, 9
- Murein Biosynthesis: 12, 6
- Histidine metabolism: 11, 13
- Glycerophospholipid metabolism: 11, 9
- Glycine and Serine Metabolism: 10, 16
- Alanine and Aspartate Metabolism: 9, 15
- Oxidative Phosphorylation: 9, 17
- Secondary transporters: 9, 7
- Carbohydrate Metabolism: 8, 9
- Starch and sucrose metabolism: 8, 10
- Transport, ABC system: 8, 3
- Carbohydrates and related molecules: 8, 6
- Fructose and mannose metabolism: 7, 12
- Citric Acid Cycle: 7, 6
- Nucleotides and nucleic acids: 7, 3
- Purine metabolism: 7, 4
- Central Metabolism: 6, 4
- PEP-dependent transporter: 6, 23
- Amino acids and related molecules: 6, 6
- Glutamate metabolism: 6, 12
- Metabolite Repair: 6, 1
- Exchange and demand reactions: 5, 0
- Membrane Lipid Metabolism: 5, 11
- Cysteine Metabolism: 5, 13
- Phenylalanine, tyrosine and tryptophan biosynthesis: 5, 4
- Alternate Carbon and Nitrogen source, Dipeptide Metabolism: 5, 1
- Galactose metabolism: 5, 5
- Folate Metabolism: 5, 4
- Fatty Acid Degradation: 4, 1
- PHAs Metabolism: 4, 0
- Lysine biosynthesis: 4, 3
- Transport of unknown mechanism: 4, 0
- Lipids: 3, 1
- Riboflavin metabolism: 3, 5
- Nucleotides: 3, 2
- Stickland Reaction: 3, 3
- Glycerolipid metabolism: 3, 4
- Glycine, serine and threonine metabolism: 3, 2
- Nicotinate and nicotinamide metabolism: 3, 2
- Cell Envelope Biosynthesis, Cellulose Metabolism: 3, 0
- Oxidoreduction of electron transfer metabolites: 3, 4
- NAD Metabolism: 3, 5
- Valine, leucine and isoleucine degradation: 3, 3
- Lipid Metabolism: 3, 3
- Glyoxylate and dicarboxylate metabolism: 3, 2
- Anaplerotic Reactions: 3, 3
- Cell Wall/Membrane/Envelope Metabolism: 3, 3
- Phosphonate and phosphate metabolism: 3, 4
- Fatty Acid Metabolism: 2, 1
- Energy Production and Conversion: 2, 2
- aminophosphonate metabolism: 2, 1
- Purine metabolism (De novo): 2, 2
- Vitamin B12 and protoheme metabolism: 2, 1
- Aromatic Compound degradation: 2, 0
- ROS Detoxification: 2, 2
- Folate biosynthesis: 2, 0
- Pyrimidine catabolism: 2, 1
- Alternate Carbon source: 2, 4
- Glyoxylate Metabolism: 2, 3
- Amino acid metabolism: Valine, Leucine and Isoleucine biosynthesis: 2, 1
- Alanine, aspartate and glutamate metabolism: 2, 1
- Biomass and maintenance functions: 2, 1
- Alternate Carbon: 1, 1
- Pantothenate and CoA biosynthesis: 1, 0
- Aromatic Compounds Degradation, B Ketoadipate pathway: 1, 0
- Benzoate degradation: 1, 2
- Aromatic Acid Breakdown: 1, 1
- Alternate Carbon, Butanediol Metabolism: 1, 2
- Coenzymes and prosthetic groups: 1, 1
- IMP Biosynthesis: 1, 1
- Cofactor and Prosthetic Group Biosynthesis, Pantothenate and CoA Biosynthesis: 1, 1
- arsenate detoxification II: 1, 1
- Alternate Carbon and Nitrogen source, Amines and Polyamines Metabolism: 1, 1
- Energy Metabolism: 1, 1
- Transport, solvent extrusion: 1, 1
- Phosphate and sulfur: 1, 0
- Iron uptake and metabolism: 1, 0
- Membrane bioenergetics: 1, 1
- Cholesterol metabolism: 1, 1
- Putative Transporters: 1, 1
- Glutathione metabolism: 1, 1
- Nitrite metabolism: 1, 1
- Citrate cycle (TCA cycle): 1, 1
- Polyprenyl Metabolism: 1, 0
- Fatty acid synthesis: 1, 3
- Terpenoid backbone biosynthesis: 1, 1
- Methylglyoxal Metabolism: 1, 0
- Inositol phosphate metabolism: 1, 0
- Sulfur metabolism: 1, 0
- Cofactor biosynthesis: Folate biosynthesis: 1, 1
- beta-Alanine metabolism: 1, 1
- Other: 1, 0
- Nitrogen metabolism: 1, 1
- TCA cycle: 1, 1
- Vitamins and Cofactor Biosynthesis: 1, 1
- CoA Biosynthesis: 1, 1
- Translation: 1, 1
- Raffinose Metabolism: 1, 1
- Thiamine metabolism: 1, 0
- Tryptophan metabolism: 1, 1
- Aminosugar metabolism: 1, 0
- Amino sugar and nucleotide sugar metabolism: 1, 1
- Channel-type facilitator: 1, 3

Biomass reaction Biomass reaction: 0.000223 10-Formyltetrahydrofolate + 0.513689 L-Alanine + 0.000223 S-Adenosyl-L-methionine + 0.295792 L-Arginine + 0.241055 L-Asparagine + 0.241055 L-Aspartate + 54.1248 ATP + 0.005205 Calcium + 0.005205 Chloride + 0.000576 Coenzyme A + 0.0001 Co2+ + 0.133508 CTP + 0.000709 Copper + 0.09158 L-Cysteine + 0.026166 DATP + 0.027017 DCTP + 0.027017 DGTP + 0.026166 DTTP + 0.000223 Flavin adenine dinucleotide oxidized + 0.006715 Fe2+ + 0.007808 Iron (Fe3+) + 0.26316 L-Glutamine + 0.26316 L-Glutamate + 0.612638 Glycine + 0.215096 GTP + 48.6015 H2O + 0.094738 L-Histidine + 0.290529 L-Isoleucine + 0.195193 Potassium + 0.450531 L-Leucine + 0.343161 L-Lysine + 0.153686 L-Methionine + 0.008675 Magnesium + 0.000223 5,10-Methylenetetrahydrofolate + 0.000691 Manganese + 0.0001 Menaquinol 8 + 0.001831 Nicotinamide adenine dinucleotide + 0.000447 Nicotinamide adenine dinucleotide phosphate + 0.185265 L-Phenylalanine + 0.221055 L-Proline + 0.000223 Pyridoxal 5'-phosphate + 0.000223 Riboflavin C17H20N4O6 + 0.215792 L-Serine + 0.004338 Sulfate + 0.000223 5,6,7,8-Tetrahydrofolate + 0.000223 Thiamine diphosphate + 0.253687 L-Threonine + 0.056843 L-Tryptophan + 0.137896 L-Tyrosine + 0.1 Undecaprenyl-diphospho-N-acetylmuramoyl-(N-acetylglucosamine)-L-ala-D-glu-meso-2,6-diaminopimeloyl-D-ala-D-ala + 0.144104 UTP + 0.423162 L-Valine + 0.000341 Zinc => 53.95 ADP + 53.95 H+ + 53.9457 Phosphate + 0.773903 Diphosphate